Path2Models BMID000000141106: Lipoic acid metabolism
Organism: Shewanella woodyi (strain ATCC 51908 / MS32)
4 reactions and 2 genes.
The model assigns no subsystems; reactions are grouped by the KEGG pathway of their KEGG reaction, so a group may be only a fragment of its pathway. Arrows are two-way because the pipeline did not curate directions.

1. protein N6-(octanoyl)lysine:sulfur sulfurtransferase (MNXR60506_i), EC 2.8.1.8
   2 5'-deoxyadenosine + 2 L-methionine zwitterion + a [lipoyl-carrier protein] N6-lipoyl-L-lysine ⇌ 2 S-adenosyl-L-methionine + Protein N6-(octanoyl)lysine + 2 a sulfur acceptor  (intracellular)
   Genes: Swoo_3715
   KEGG R07767

2. octanoyl-[acp]:protein N6-octanoyltransferase (MNXR48828_i), EC 2.3.1.181
   apoprotein + octanoyl-[acyl-carrier protein] ⇌ Protein N6-(octanoyl)lysine + holo-[acyl-carrier protein]  (intracellular)
   Genes: Swoo_3714
   KEGG R07766

3. lipoyl-[acp]:protein N6-lipoyltransferase (MNXR60508_i), EC 2.3.1.181
   holo-[acyl-carrier protein] + a [lipoyl-carrier protein] N6-lipoyl-L-lysine ⇌ Lipoyl-[acp] + apoprotein  (intracellular)
   Genes: Swoo_3714
   KEGG R07769

4. octanoyl-[acp]:sulfur sulfurtransferase (MNXR60507_i), EC 2.8.1.8
   2 5'-deoxyadenosine + 2 L-methionine zwitterion + Lipoyl-[acp] ⇌ 2 S-adenosyl-L-methionine + 2 a sulfur acceptor + octanoyl-[acyl-carrier protein]  (intracellular)
   Genes: Swoo_3715
   KEGG R07768